Coxiella_burnetii_RSA_493_SEED_model (yw595/SEED): Reactions with no subsystem (part 3 of 3)
Organism: Coxiella burnetii RSA 493
428 reactions and 153 genes.

276. glucosyltransferase III (LPS core synthesis) (rxn08620), EC 2.4.1.-
   UDP-glucose + glucosyl-galactosyl-glucosyl-inner core oligosaccharide lipid A ⇌ UDP + glucosyl-glucosyl-galactosyl-glucosyl-inner core oligosaccharide lipid A  (cytosol)
   Genes: INITIALGAPFILLING

277. heptosyltransferase IV (LPS core synthesis) (rxn08713), EC 2.4.1.56
   ADP-L-glycero-D-manno-heptose + glucosyl-glucosyl-galactosyl-glucosyl-inner core oligosaccharide lipid A ⇌ ADP + core oligosaccharide lipid A  (cytosol)
   Genes: INITIALGAPFILLING

278. Butanoyl-CoA:oxygen 2-oxidoreductase (rxn00872), EC 1.3.3.6
   FAD + Butyryl-CoA ⇌ Crotonyl-CoA + FADH2  (cytosol)
   Genes: peg.925

279. Lead (Pb+2) ABC transporter (rxn10344)
   H2O [cytosol] + ATP [cytosol] + Pb [cytosol] → ADP [cytosol] + Phosphate [cytosol] + H+ [cytosol] + Pb [extracellular]
   Genes: peg.1434

280. 13-methyl-tetra-decanoyl-ACP:malonyl-[acyl-carrier-protein] C-acyltransferase (decarboxylating) (rxn05404), EC 2.3.1.0
   H+ + Malonyl-acyl-carrierprotein- + 13-methyl-tetra-decanoyl-ACP → CO2 + ACP + 15-methyl-3-oxo-hexa-decanoyl-ACP  (cytosol)
   Genes: peg.471 and peg.475

281. 15-methyl-3-oxo-hexa-decanoyl-ACP:NADP+ oxidoreductase (rxn05405), EC 1.1.1.0
   NADPH + H+ + 15-methyl-3-oxo-hexa-decanoyl-ACP ⇌ NADP + 15-methyl-3-hydroxy-hexa-decanoyl-ACP  (cytosol)
   Genes: peg.473

282. 15-methyl-3-hydroxy-hexa-decanoyl-ACP hydro-lyase (rxn05406), EC 4.2.1.0
   15-methyl-3-hydroxy-hexa-decanoyl-ACP ⇌ H2O + 15-methyl-trans-hexa-dec-2-enoyl-ACP  (cytosol)
   Genes: peg.588

283. (S)-3-Hydroxyhexadecanoyl-CoA:NAD+ oxidoreductase (rxn03239), EC 1.1.1.35
   NAD + (S)-3-Hydroxyhexadecanoyl-CoA ⇌ NADH + H+ + 3-Oxopalmitoyl-CoA  (cytosol)
   Genes: peg.550

284. isohexadecanoyl-lipoteichoic acid synthesis (n=24), linked, N-acetylglucosamine substituted (rxn10315), EC 2.7.8.-
   24 UDP-N-acetylglucosamine + Isohexadecanoyllipoteichoic acid (n=24), linked, unsubstituted ⇌ 24 UDP + Isohexadecanoyllipoteichoic acid (n=24), linked, N-acetyl-D-glucosamine  (cytosol)
   Genes: peg.509

285. dihydrolipoylprotein:NAD+ oxidoreductase (rxn06493), EC 1.8.1.4
   NAD + Dihydrolipolprotein ⇌ NADH + H+ + Lipoylprotein  (cytosol)
   Genes: peg.1638 and peg.1639 and peg.1640

286. ATP:nicotinamide-nucleotide adenylyltransferase (rxn00105), EC 2.7.7.18
   ATP + Nicotinamide ribonucleotide ⇌ NAD + PPi  (cytosol)
   Genes: peg.531

287. 10-methyl-dodecanoyl-ACP:malonyl-[acyl-carrier-protein] C-acyltransferase (decarboxylating) (rxn05375), EC 2.3.1.0
   H+ + Malonyl-acyl-carrierprotein- + 10-methyl-dodecanoyl-ACP → CO2 + ACP + 12-methyl-3-oxo-tetra-decanoyl-ACP  (cytosol)
   Genes: peg.471 and peg.475

288. 12-methyl-3-oxo-tetra-decanoyl-ACP:NADP+ oxidoreductase (rxn05376), EC 1.1.1.0
   NADPH + H+ + 12-methyl-3-oxo-tetra-decanoyl-ACP ⇌ NADP + 12-methyl-3-hydroxy-tetra-decanoyl-ACP  (cytosol)
   Genes: peg.473

289. 12-methyl-3-hydroxy-tetra-decanoyl-ACP hydro-lyase (rxn05377), EC 4.2.1.0
   12-methyl-3-hydroxy-tetra-decanoyl-ACP ⇌ H2O + 12-methyl-trans-tetra-dec-2-enoyl-ACP  (cytosol)
   Genes: peg.588

290. stearoyl-lipoteichoic acid synthesis (n=24), linked, N-acetylglucosamine substituted (rxn10309), EC 2.7.8.-
   24 UDP-N-acetylglucosamine + Stearoyllipoteichoic acid (n=24), linked, unsubstituted ⇌ 24 UDP + Stearoyllipoteichoic acid (n=24), linked, N-acetyl-D-glucosamine  (cytosol)
   Genes: peg.509

291. FACOAL160(ISO) (rxn05250), EC 6.2.1.3
   ATP + CoA + H+ + fa6 → PPi + AMP + fa6coa  (cytosol)
   Genes: (peg.1647) or (peg.310)

292. D-glucose transport in via proton symport (rxn05573)
   D-Glucose [extracellular] + H+ [extracellular] ⇌ D-Glucose [cytosol] + H+ [cytosol]
   Genes: peg.253

293. xylose isomerase (rxn00223), EC 5.3.1.5
   D-Glucose ⇌ D-Fructose  (cytosol)
   Genes: peg.2064

294. (S)-Hydroxyoctanoyl-CoA:NAD+ oxidoreductase (rxn03246), EC 1.1.1.35
   NAD + (S)-Hydroxyoctanoyl-CoA ⇌ NADH + H+ + 3-Oxooctanoyl-CoA  (cytosol)
   Genes: peg.550

295. FACOAL150(anteiso) (rxn05248), EC 6.2.1.3
   ATP + CoA + H+ + fa4 → PPi + AMP + fa4coa  (cytosol)
   Genes: (peg.1647) or (peg.310)

296. (S)-3-hydroxyacyl-CoA:NAD+ oxidoreductase (rxn04750), EC 1.1.1.35
   NAD + (3S)-3-Hydroxyadipyl-CoA ⇌ NADH + H+ + 3-Oxoadipyl-CoA  (cytosol)
   Genes: peg.550

297. (S)-3-Hydroxydodecanoyl-CoA:NAD+ oxidoreductase (rxn03242), EC 1.1.1.35
   NAD + (S)-3-Hydroxydodecanoyl-CoA ⇌ NADH + H+ + 3-Oxododecanoyl-CoA  (cytosol)
   Genes: peg.550

298. palmitoyl-lipoteichoic acid synthesis (n=24), linked, N-acetylglucosamine substituted (rxn10307), EC 2.7.8.-
   24 UDP-N-acetylglucosamine + Palmitoyllipoteichoic acid (n=24), linked, unsubstituted ⇌ 24 UDP + Palmitoyllipoteichoic acid (n=24), linked, N-acetyl-D-glucosamine  (cytosol)
   Genes: peg.509

299. 12-methyl-tetra-decanoyl-ACP:malonyl-[acyl-carrier-protein] C-acyltransferase (decarboxylating) (rxn05379), EC 2.3.1.0
   H+ + Malonyl-acyl-carrierprotein- + 12-methyl-tetra-decanoyl-ACP → CO2 + ACP + 14-methyl-3-oxo-hexa-decanoyl-ACP  (cytosol)
   Genes: peg.471 and peg.475

300. 14-methyl-3-oxo-hexa-decanoyl-ACP:NADP+ oxidoreductase (rxn05380), EC 1.1.1.0
   NADPH + H+ + 14-methyl-3-oxo-hexa-decanoyl-ACP ⇌ NADP + 14-methyl-3-hydroxy-hexa-decanoyl-ACP  (cytosol)
   Genes: peg.473

301. 14-methyl-3-hydroxy-hexa-decanoyl-ACP hydro-lyase (rxn05381), EC 4.2.1.0
   14-methyl-3-hydroxy-hexa-decanoyl-ACP ⇌ H2O + 14-methyl-trans-hexa-dec-2-enoyl-ACP  (cytosol)
   Genes: peg.588

302. myristoyl-lipoteichoic acid synthesis (n=24), linked, N-acetylglucosamine substituted (rxn10308), EC 2.7.8.-
   24 UDP-N-acetylglucosamine + Myristoyllipoteichoic acid (n=24), linked, unsubstituted ⇌ 24 UDP + Myristoyllipoteichoic acid (n=24), linked, N-acetyl-D-glucosamine  (cytosol)
   Genes: peg.509

303. FACOAL150(ISO) (rxn05249), EC 6.2.1.3
   ATP + CoA + H+ + fa3 → PPi + AMP + fa3coa  (cytosol)
   Genes: (peg.1647) or (peg.310)

304. P1,P4-Bis(5'-nucleosyl)-tetraphosphate nucleotidebisphosphohydrolase (rxn00095), EC 3.6.1.41
   H2O + AppppA → 2 ADP  (cytosol)
   Genes: peg.1906

305. (S)-3-Hydroxydodecanoyl-CoA hydro-lyase (rxn02911), EC 4.2.1.17
   (S)-3-Hydroxydodecanoyl-CoA ⇌ H2O + (2E)-Dodecenoyl-CoA  (cytosol)
   Genes: peg.550

306. acyl-CoA dehydrogenase (dodecanoyl-CoA) (rxn10013), EC 1.3.99.3
   NADH + H+ + (2E)-Dodecenoyl-CoA → NAD + Lauroyl-CoA  (cytosol)
   Genes: (peg.2084) or (peg.547)

307. 9-methyl-decanoyl-ACP:malonyl-[acyl-carrier-protein] C-acyltransferase (decarboxylating) (rxn05396), EC 2.3.1.0
   H+ + Malonyl-acyl-carrierprotein- + 9-methyl-decanoyl-ACP → CO2 + ACP + 11-methyl-3-oxo-dodecanoyl-ACP  (cytosol)
   Genes: peg.471 and peg.475

308. 11-methyl-3-oxo-dodecanoyl-ACP:NADP+ oxidoreductase (rxn05397), EC 1.1.1.0
   NADPH + H+ + 11-methyl-3-oxo-dodecanoyl-ACP ⇌ NADP + 11-methyl-3-hydroxy-dodecanoyl-ACP  (cytosol)
   Genes: peg.473

309. 11-methyl-3-hydroxy-dodecanoyl-ACP hydro-lyase (rxn05398), EC 4.2.1.0
   11-methyl-3-hydroxy-dodecanoyl-ACP ⇌ H2O + 11-methyl-trans-dodec-2-enoyl-ACP  (cytosol)
   Genes: peg.588

310. 4-methyl-hexanoyl-ACP:malonyl-[acyl-carrier-protein] C-acyltransferase (decarboxylating) (rxn05363), EC 2.3.1.0
   H+ + Malonyl-acyl-carrierprotein- + 4-methyl-hexanoyl-ACP → CO2 + ACP + 6-methyl-3-oxo-octanoyl-ACP  (cytosol)
   Genes: peg.471 and peg.475

311. 6-methyl-3-oxo-octanoyl-ACP:NADP+ oxidoreductase (rxn05364), EC 1.1.1.0
   NADPH + H+ + 6-methyl-3-oxo-octanoyl-ACP ⇌ NADP + 6-methyl-3-hydroxy-octanoyl-ACP  (cytosol)
   Genes: peg.473

312. 6-methyl-3-hydroxy-octanoyl-ACP hydro-lyase (rxn05365), EC 4.2.1.0
   6-methyl-3-hydroxy-octanoyl-ACP ⇌ H2O + 6-methyl-trans-oct-2-enoyl-ACP  (cytosol)
   Genes: peg.588

313. (S)-Hydroxyoctanoyl-CoA hydro-lyase (rxn03247), EC 4.2.1.17
   (S)-Hydroxyoctanoyl-CoA ⇌ H2O + (2E)-Octenoyl-CoA  (cytosol)
   Genes: peg.550

314. acyl-CoA dehydrogenase (octanoyl-CoA) (rxn10011), EC 1.3.99.3
   NADH + H+ + (2E)-Octenoyl-CoA → NAD + Octanoyl-CoA  (cytosol)
   Genes: (peg.2084) or (peg.547)

315. (S)-Dihydroorotate:oxygen oxidoreductase (rxn01360), EC 1.3.3.1
   O2 + S-Dihydroorotate → H2O2 + Orotate  (cytosol)
   Genes: peg.923

316. 5-methyl-hexanoyl-ACP:malonyl-[acyl-carrier-protein] C-acyltransferase (decarboxylating) (rxn05388), EC 2.3.1.0
   H+ + Malonyl-acyl-carrierprotein- + 5-methyl-hexanoyl-ACP → CO2 + ACP + 7-methyl-3-oxo-octanoyl-ACP  (cytosol)
   Genes: peg.471 and peg.475

317. 7-methyl-3-oxo-octanoyl-ACP:NADP+ oxidoreductase (rxn05389), EC 1.1.1.0
   NADPH + H+ + 7-methyl-3-oxo-octanoyl-ACP ⇌ NADP + 7-methyl-3-hydroxy-octanoyl-ACP  (cytosol)
   Genes: peg.473

318. 7-methyl-3-hydroxy-octanoyl-ACP hydro-lyase (rxn05390), EC 4.2.1.0
   7-methyl-3-hydroxy-octanoyl-ACP ⇌ H2O + 7-methyl-trans-oct-2-enoyl-ACP  (cytosol)
   Genes: peg.588

319. anteisoheptadecanoyl-lipoteichoic acid synthesis (n=24), linked, N-acetylglucosamine substituted (rxn10311), EC 2.7.8.-
   24 UDP-N-acetylglucosamine + Anteisoheptadecanoyllipoteichoic acid (n=24), linked, unsubstituted ⇌ 24 UDP + Anteisoheptadecanoyllipoteichoic acid (n=24), linked, N-acetyl-D-glucosamine  (cytosol)
   Genes: peg.509

320. trans,trans-Farnesyl-diphosphate:isopentenyl-diphosphate (rxn01486), EC 2.5.1.29
   Isopentenyldiphosphate + Farnesyldiphosphate → PPi + Geranylgeranyl diphosphate  (cytosol)
   Genes: (peg.1193) or (peg.365)

321. GGTT (rxn05287), EC 2.5.1.81
   Isopentenyldiphosphate + Geranylgeranyl diphosphate → PPi + pendp  (cytosol)
   Genes: (peg.1193) or (peg.365)

322. PPTT (rxn03892), EC 2.5.1.33
   Isopentenyldiphosphate + pendp → PPi + all-trans-Hexaprenyl diphosphate  (cytosol)
   Genes: (peg.1193) or (peg.365)

323. trans-hexaprenyltranstransferase (rxn03891), EC 2.5.1.30
   Isopentenyldiphosphate + all-trans-Hexaprenyl diphosphate → PPi + all-trans-Heptaprenyl diphosphate  (cytosol)
   Genes: (peg.1193) or (peg.365)

324. rxn12008, EC 2.5.1.-
   Isopentenyldiphosphate + all-trans-Heptaprenyl diphosphate → PPi + Farnesylfarnesylgeraniol  (cytosol)
   Genes: (peg.1193) or (peg.365)

325. 1,4-dihydroxy-2-naphthoate octaprenyltransferase (rxn08333), EC 2.5.1.74
   H+ + 1-4-Dihydroxy-2-naphthoate + Farnesylfarnesylgeraniol → CO2 + PPi + 2-Demethylmenaquinol 8  (cytosol)
   Genes: INITIALGAPFILLING

326. (S)-3-Hydroxytetradecanoyl-CoA:NAD+ oxidoreductase (rxn06777), EC 1.1.1.35
   NAD + (S)-3-Hydroxytetradecanoyl-CoA ⇌ NADH + H+ + 3-Oxotetradecanoyl-CoA  (cytosol)
   Genes: peg.550

327. 12-methyl-tridecanoyl-ACP:malonyl-[acyl-carrier-protein] C-acyltransferase (decarboxylating) (rxn05429), EC 2.3.1.0
   H+ + Malonyl-acyl-carrierprotein- + 12-methyl-tridecanoyl-ACP → CO2 + ACP + 14-methyl-3-oxo-pentadecanoyl-ACP  (cytosol)
   Genes: peg.471 and peg.475

328. 14-methyl-3-oxo-pentadecanoyl-ACP:NADP+ oxidoreductase (rxn05430), EC 1.1.1.0
   NADPH + H+ + 14-methyl-3-oxo-pentadecanoyl-ACP ⇌ NADP + 14-methyl-3-hydroxy-pentadecanoyl-ACP  (cytosol)
   Genes: peg.473

329. 14-methyl-3-hydroxy-pentadecanoyl-ACP hydro-lyase (rxn05431), EC 4.2.1.0
   14-methyl-3-hydroxy-pentadecanoyl-ACP ⇌ H2O + 14-methyl-trans-pentadec-2-enoyl-ACP  (cytosol)
   Genes: peg.588

330. XMP:pyrophosphate phosphoribosyltransferase (rxn01544), EC 2.4.2.8
   PRPP + XAN → PPi + XMP  (cytosol)
   Genes: peg.1017

331. Potassium uptake (rxn05206), EC 1.A.1.-.-
   K+ [extracellular] ⇌ K+ [cytosol]
   Genes: peg.1532

332. adenylate kinase (Inorganic triphosphate) (rxn10052), EC 2.7.4.3
   AMP + H+ + Triphosphate ⇌ ADP + PPi  (cytosol)
   Genes: peg.434

333. Carbonic acid hydro-lyase (rxn00102), EC 4.2.1.1
   H+ + H2CO3 ⇌ H2O + CO2  (cytosol)
   Genes: peg.133

334. D-Methionine-ABC transport (rxn05183), EC 7.4.2.j
   H2O [cytosol] + ATP [cytosol] + D-Methionine [extracellular] → ADP [cytosol] + Phosphate [cytosol] + H+ [cytosol] + D-Methionine [cytosol]
   Genes: peg.101 and peg.102 and peg.103

335. 5'-nucleotidase (dUMP) (rxn01521), EC 3.1.3.5
   H2O + dUMP → Phosphate + H+ + Deoxyuridine  (cytosol)
   Genes: (peg.1172) or (peg.1597)

336. L-Methionine ABC transport (rxn05219), EC 3.6.3.22
   H2O [cytosol] + ATP [cytosol] + L-Methionine [extracellular] → ADP [cytosol] + Phosphate [cytosol] + L-Methionine [cytosol] + H+ [cytosol]
   Genes: peg.101 and peg.102 and peg.103

337. ITP:cytidine 5'-phosphotransferase (rxn00707), EC 2.7.1.48
   ITP + Cytidine ⇌ CMP + IDP  (cytosol)
   Genes: peg.503

338. Nicotinate D-ribonucleotide phosphohydrolase (rxn02400), EC 3.1.3.5
   H2O + Nicotinate ribonucleotide → Phosphate + H+ + Nicotinate D-ribonucleoside  (cytosol)
   Genes: peg.1172

339. Nicotinate D-ribonucleoside:orthophosphate ribosyltransferase (rxn01647), EC 2.4.2.1
   Phosphate + Nicotinate D-ribonucleoside ⇌ Niacin + Ribose 1-phosphate  (cytosol)
   Genes: peg.16

340. N-Ribosylnicotinamide:orthophosphate ribosyltransferase (rxn01646), EC 2.4.2.1
   Phosphate + N-Ribosylnicotinamide ⇌ Nicotinamide + Ribose 1-phosphate  (cytosol)
   Genes: peg.16

341. 6-methyl-octanoyl-ACP:malonyl-[acyl-carrier-protein] C-acyltransferase (decarboxylating) (rxn05367), EC 2.3.1.0
   H+ + Malonyl-acyl-carrierprotein- + 6-methyl-octanoyl-ACP → CO2 + ACP + 8-methyl-3-oxo-decanoyl-ACP  (cytosol)
   Genes: peg.471 and peg.475

342. 8-methyl-3-oxo-decanoyl-ACP:NADP+ oxidoreductase (rxn05368), EC 1.1.1.0
   NADPH + H+ + 8-methyl-3-oxo-decanoyl-ACP ⇌ NADP + 8-methyl-3-hydroxy-decanoyl-ACP  (cytosol)
   Genes: peg.473

343. 8-methyl-3-hydroxy-decanoyl-ACP hydro-lyase (rxn05369), EC 4.2.1.0
   8-methyl-3-hydroxy-decanoyl-ACP ⇌ H2O + 8-methyl-trans-dec-2-enoyl-ACP  (cytosol)
   Genes: peg.588

344. hydrogenase (ubiquinone-8: 2 protons) (rxn10118), EC 1.18.99.1
   2 H+ [cytosol] + H2 [cytosol] + Ubiquinone-8 [cytosol] → 2 H+ [extracellular] + Ubiquinol-8 [cytosol]
   Genes: (peg.207) or (peg.917)

345. cadminum transport out via antiport (rxn05517)
   H+ [extracellular] + K+ [extracellular] + Cd2+ [cytosol] ⇌ H+ [cytosol] + K+ [cytosol] + Cd2+ [extracellular]
   Genes: peg.337

346. isotetradecanoyl-lipoteichoic acid synthesis (n=24), linked, N-acetylglucosamine substituted (rxn10312), EC 2.7.8.-
   24 UDP-N-acetylglucosamine + Isotetradecanoyllipoteichoic acid (n=24), linked, unsubstituted ⇌ 24 UDP + Isotetradecanoyllipoteichoic acid (n=24), linked, N-acetyl-D-glucosamine  (cytosol)
   Genes: peg.509

347. Nicotinamide ribonucleotide phosphohydrolase (rxn01670), EC 3.1.3.5
   H2O + Nicotinamide ribonucleotide → Phosphate + H+ + N-Ribosylnicotinamide  (cytosol)
   Genes: peg.1172

348. Pyrophosphate phosphohydrolase (rxn00001), EC 3.6.1.1
   H2O + PPi → 2 Phosphate + 2 H+  (cytosol)
   Genes: peg.602

349. isopentadecanoyl-lipoteichoic acid synthesis (n=24), linked, N-acetylglucosamine substituted (rxn10313), EC 2.7.8.-
   24 UDP-N-acetylglucosamine + Isopentadecanoyllipoteichoic acid (n=24), linked, unsubstituted ⇌ 24 UDP + Isopentadecanoyllipoteichoic acid (n=24), linked, N-acetyl-D-glucosamine  (cytosol)
   Genes: peg.509

350. (S)-Hydroxydecanoyl-CoA:NAD+ oxidoreductase (rxn03244), EC 1.1.1.35
   NAD + (S)-Hydroxydecanoyl-CoA ⇌ NADH + H+ + 3-Oxodecanoyl-CoA  (cytosol)
   Genes: peg.550

351. PIt6 (rxn05312), EC 2.A.20.-.-
   Phosphate [cytosol] + H+ [cytosol] → Phosphate [extracellular] + H+ [extracellular]
   Genes: peg.14

352. FACOAL170(anteiso) (rxn05251), EC 6.2.1.3
   ATP + CoA + H+ + fa12 → PPi + AMP + fa12coa  (cytosol)
   Genes: (peg.1647) or (peg.310)

353. D-xylose transport in via proton symport (rxn05671)
   H+ [extracellular] + Xylose [extracellular] ⇌ H+ [cytosol] + Xylose [cytosol]
   Genes: peg.332

354. cadmium transport out via ABC system (rxn05516), EC 3.6.3.3, 3.6.3.46, 3.A.3.-.-
   H2O [cytosol] + ATP [cytosol] + Cd2+ [cytosol] → ADP [cytosol] + Phosphate [cytosol] + H+ [cytosol] + Cd2+ [extracellular]
   Genes: peg.1434

355. Acetoin dehydrogenase (rxn09953), EC 2.3.1.190
   NAD + CoA + ACTN ⇌ NADH + Acetyl-CoA + H+ + Acetaldehyde  (cytosol)
   Genes: (peg.660) or (peg.666 and peg.667)

356. Spermidine acetyltransferase (rxn09264), EC 2.3.1.57
   Acetyl-CoA + Spermidine → CoA + H+ + N1-Acetylspermidine  (cytosol)
   Genes: peg.1604

357. Spermidine acetyltransferase (N8) (rxn09265), EC 2.3.1.57
   Acetyl-CoA + Spermidine → CoA + H+ + N8-Acetylspermidine  (cytosol)
   Genes: peg.1604

358. Acetate:CoA ligase (AMP-forming) (rxn00175), EC 6.2.1.1
   ATP + CoA + Acetate + H+ ⇌ PPi + AMP + Acetyl-CoA  (cytosol)
   Genes: GAPFILLING

359. D-AlanineD-Alanine ligase (ADP-forming) (rxn00851), EC 6.3.2.4
   ATP + 2 D-Alanine → ADP + Phosphate + H+ + Ala-Ala  (cytosol)
   Genes: peg.1271

360. UDP-N-acetylmuramoyl-L-alanyl-D-glutamyl-meso-2,6- (rxn03164), EC 6.3.2.15
   ATP + Ala-Ala + UDP-N-acetylmuramoyl-L-alanyl-D-gamma-glutamyl-meso-2-6-diaminopimelate → ADP + Phosphate + H+ + UDP-N-acetylmuramoyl-L-alanyl-D-glutamyl-6-carboxy-L-lysyl-D-alanyl- D-alanine  (cytosol)
   Genes: peg.118

361. dihydoorotic acid dehydrogenase (quinone8) (rxn08335), EC 1.3.3.1, 1.3.5.2
   S-Dihydroorotate + Ubiquinone-8 → Orotate + Ubiquinol-8  (cytosol)
   Genes: peg.923

362. 6-methyl-heptanoyl-ACP:malonyl-[acyl-carrier-protein] C-acyltransferase (decarboxylating) (rxn05417), EC 2.3.1.0
   H+ + Malonyl-acyl-carrierprotein- + 6-methyl-heptanoyl-ACP → CO2 + ACP + 8-methyl-3-oxo-nonanoyl-ACP  (cytosol)
   Genes: peg.471 and peg.475

363. 8-methyl-3-oxo-nonanoyl-ACP:NADP+ oxidoreductase (rxn05418), EC 1.1.1.0
   NADPH + H+ + 8-methyl-3-oxo-nonanoyl-ACP ⇌ NADP + 8-methyl-3-hydroxy-nonanoyl-ACP  (cytosol)
   Genes: peg.473

364. 8-methyl-3-hydroxy-nonanoyl-ACP hydro-lyase (rxn05419), EC 4.2.1.0
   8-methyl-3-hydroxy-nonanoyl-ACP ⇌ H2O + 8-methyl-trans-non-2-enoyl-ACP  (cytosol)
   Genes: peg.588

365. ATP phosphohydrolase (protein-secreting) (rxn00062), EC 3.6.1.3
   H2O + ATP → ADP + Phosphate + H+  (cytosol)
   Genes: none (spontaneous)

366. 2-Oxo-4-methyl-3-carboxypentanoate decarboxylation (rxn01208)
   H+ + 2-isopropyl-3-oxosuccinate → CO2 + 4MOP  (cytosol)
   Genes: none (spontaneous)

367. rxn04132
   H2O + 5-Hydroxyisourate → CO2 + (R)-Allantoin  (cytosol)
   Genes: none (spontaneous)

368. rxn04133
   H2O + 5-Hydroxyisourate → CO2 + Allantoin  (cytosol)
   Genes: none (spontaneous)

369. H2Ot5 (rxn05319)
   H2O [cytosol] → H2O [extracellular]
   Genes: none (spontaneous)

370. CO2 transport via diffusion (rxn05467)
   CO2 [extracellular] ⇌ CO2 [cytosol]
   Genes: none (spontaneous)

371. O2 transport via diffusion (rxn05468)
   O2 [extracellular] ⇌ O2 [cytosol]
   Genes: none (spontaneous)

372. L-glutamate 5-semialdehyde dehydratase (spontaneous) (rxn02374)
   L-Glutamate5-semialdehyde → H2O + H+ + 1-Pyrroline-5-carboxylate  (cytosol)
   Genes: none (spontaneous)

373. rxn05116
   H+ + 2-Amino-3-oxo-4-phosphonooxybutyrate → CO2 + 3-Amino-2-oxopropyl phosphate  (cytosol)
   Genes: none (spontaneous)

374. rxn03012, EC 3.5.99.-
   L-2-Amino-6-oxopimelate → H2O + H+ + tetrahydrodipicolinate  (cytosol)
   Genes: none (spontaneous)

375. carbamate hydro-lyase (rxn05064), EC 4.2.1.104
   2 H+ + Carbamate ⇌ CO2 + NH3  (cytosol)
   Genes: none (spontaneous)

376. L-2-amino-3-oxobutanoate decarboxylation (spontaneous) (rxn02666)
   H+ + L-2-Amino-acetoacetate → CO2 + Aminoacetone  (cytosol)
   Genes: none (spontaneous)

377. rxn04457
   H+ + 5-Hydroxy-2-oxo-4-ureido-2,5-dihydro-1H-imidazole-5-carboxylate → CO2 + (R)-Allantoin  (cytosol)
   Genes: none (spontaneous)

378. rxn04456, EC 4.1.1.-
   H+ + 5-Hydroxy-2-oxo-4-ureido-2,5-dihydro-1H-imidazole-5-carboxylate → CO2 + Allantoin  (cytosol)
   Genes: none (spontaneous)

379. 2-Aminoadipate 6-semialdehyde (rxn01664), EC 1.4.1.18
   2-Aminoadipate 6-semialdehyde → H2O + H+ + delta1-Piperideine-6-L-carboxylate  (cytosol)
   Genes: none (spontaneous)

380. 6-Amino-2-oxohexanoate cyclation (rxn02916)
   2-Oxo-6-aminocaproate → H2O + H+ + delta1-Piperideine-2-carboxylate  (cytosol)
   Genes: none (spontaneous)

381. Urea transport via facilitate diffusion (rxn05667)
   Urea [extracellular] ⇌ Urea [cytosol]
   Genes: none (spontaneous)

382. sulfate transport in via proton symport (rxn05651), EC 2.A.53.-.-
   Sulfate [extracellular] + H+ [extracellular] ⇌ Sulfate [cytosol] + H+ [cytosol]
   Genes: UNIVERSAL

383. chlorideion transport out via diffusion (rxn10473)
   Cl- [extracellular] ⇌ Cl- [cytosol]
   Genes: UNIVERSAL

384. magnesium transport via ABC system (rxn10571), EC 3.6.3.2, 7.2.2.m
   H2O [cytosol] + ATP [cytosol] + Mg_Mg [extracellular] → ADP [cytosol] + Phosphate [cytosol] + H+ [cytosol] + Mg_Mg [cytosol]
   Genes: UNIVERSAL

385. Fe3+-ABC transport (rxn05195), EC 3.6.3.30, 7.2.2.e
   H2O [cytosol] + ATP [cytosol] + fe3 [extracellular] → ADP [cytosol] + Phosphate [cytosol] + H+ [cytosol] + fe3 [cytosol]
   Genes: UNIVERSAL

386. Octaprenyl-hydroxybenzoate decarboxylase (rxn03393), EC 4.1.1.-
   H+ + 3-Octaprenyl-4-hydroxybenzoate → CO2 + 2-Octaprenylphenol  (cytosol)
   Genes: INITIALGAPFILLING

387. ADP-D-glycero-D-manno-heptose 6-epimerase (rxn03511), EC 5.1.3.20
   ADP-D-glycero-D-manno-heptose ⇌ ADP-L-glycero-D-manno-heptose  (cytosol)
   Genes: INITIALGAPFILLING

388. heptosyltransferase II (LPS core synthesis) (rxn08711), EC 2.4.1.-
   ADP-L-glycero-D-manno-heptose + heptosyl-kdo2-lipidA ⇌ ADP + heptosyl-heptosyl-kdo2-lipidA  (cytosol)
   Genes: (peg.1587) or (peg.1923)

389. LPS heptose kinase I (LPS core synthesis) (rxn08708), EC 2.7.-.-
   ATP + heptosyl-heptosyl-kdo2-lipidA ⇌ ADP + phospho-heptosyl-heptosyl-kdo2-lipidA  (cytosol)
   Genes: INITIALGAPFILLING

390. heptosyltransferase III (LPS core synthesis) (rxn08712), EC 2.4.1.-
   ADP-L-glycero-D-manno-heptose + phospho-heptosyl-heptosyl-kdo2-lipidA ⇌ ADP + heptosyl-phospho-heptosyl-heptosyl-kdo2-lipidA  (cytosol)
   Genes: INITIALGAPFILLING

391. LPS heptose kinase II (LPS core synthesis) (rxn08709)
   ATP + heptosyl-phospho-heptosyl-heptosyl-kdo2-lipidA ⇌ ADP + phospho-heptosyl-phospho-heptosyl-heptosyl-kdo2-lipidA  (cytosol)
   Genes: INITIALGAPFILLING

392. 3-deoxy-D-manno-octulosonic acid transferase III (LPS core biosynthesis) (rxn08954)
   CMP-KDO + phospho-heptosyl-phospho-heptosyl-heptosyl-kdo2-lipidA ⇌ CMP + kdo-phospho-heptosyl-phospho-heptosyl-heptosyl-kdo2-lipidA  (cytosol)
   Genes: INITIALGAPFILLING

393. heptosyltransferase I (LPS core synthesis) (rxn08710), EC 2.4.1.-
   kdo2-lipid a + ADP-L-glycero-D-manno-heptose ⇌ ADP + heptosyl-kdo2-lipidA  (cytosol)
   Genes: INITIALGAPFILLING

394. dTDP-6-deoxy-L-mannose:NADP+ 4-oxidoreductase (rxn02003), EC 1.1.1.133
   NADP + dTDP-rhamnose ⇌ NADPH + H+ + dTDP-4-oxo-L-rhamnose  (cytosol)
   Genes: INITIALGAPFILLING

395. alpha-D-Glucose 1-phosphate 1,6-phosphomutase (rxn00704), EC 5.4.2.5
   Glucose-1-phosphate ⇌ D-glucose-6-phosphate  (cytosol)
   Genes: peg.281

396. alpha-D-Glucose 6-phosphate ketol-isomerase (rxn01977), EC 5.1.3.15
   D-glucose-6-phosphate ⇌ beta-D-Glucose 6-phosphate  (cytosol)
   Genes: peg.812

397. meso-2,6-Diaminoheptanedioate carboxy-lyase (rxn00313), EC 4.1.1.20
   H+ + meso-2,6-Diaminopimelate → CO2 + L-Lysine  (cytosol)
   Genes: GAPFILLING

398. L-Lysine carboxy-lyase (rxn00322), EC 4.1.1.18
   L-Lysine + H+ → CO2 + Cadaverine  (cytosol)
   Genes: peg.694

399. Chorismate hydroxymutase (rxn01258), EC 5.4.4.2
   Chorismate ⇌ Isochorismate  (cytosol)
   Genes: GAPFILLING

400. isochorismate:2-oxoglutarate:cyclodienyltransferase(decarboxylating, (rxn04675), EC 2.5.1.64
   2-Oxoglutarate + H+ + Isochorismate → CO2 + Pyruvate + SHCHC  (cytosol)
   Genes: GAPFILLING

401. 1-Deoxy-D-xylulose-5-phosphate pyruvate-lyase (carboxylating) (rxn03909), EC 2.2.1.7
   Pyruvate + H+ + Glyceraldehyde3-phosphate → CO2 + 1-deoxy-D-xylulose5-phosphate  (cytosol)
   Genes: GAPFILLING

402. O-succinylbenzoate-CoA synthase (rxn02832), EC 4.2.1.-
   SHCHC → H2O + Succinylbenzoate  (cytosol)
   Genes: GAPFILLING

403. O-Succinylbenzoate:CoA ligase (AMP-forming) (rxn02831), EC 6.2.1.26
   ATP + CoA + H+ + Succinylbenzoate → PPi + AMP + Succinylbenzoyl-CoA  (cytosol)
   Genes: GAPFILLING

404. O-Succinylbenzoyl-CoA 1,4-dihydroxy-2-naphthoate-lyase (rxn02898), EC 4.1.3.36
   Succinylbenzoyl-CoA → CoA + 1-4-Dihydroxy-2-naphthoate  (cytosol)
   Genes: GAPFILLING

405. Prephenate:NAD+ oxidoreductase(decarboxylating) (rxn01268), EC 1.3.1.43
   NAD + Prephenate → NADH + CO2 + p-hydroxyphenylpyruvate  (cytosol)
   Genes: GAPFILLING

406. (R)-Pantoate:NADP+ 2-oxidoreductase (rxn01790), EC 1.1.1.169
   NADP + Pantoate ⇌ NADPH + H+ + 2-Dehydropantoate  (cytosol)
   Genes: GAPFILLING

407. ATP:(R)-5-phosphomevalonate phosphotransferase (rxn02322), EC 2.7.4.2
   ATP + 5-phosphomevalonate ⇌ ADP + 5-diphosphomevalonate  (cytosol)
   Genes: GAPFILLING

408. Acetyl-CoA:formate C-acetyltransferase (rxn04794), EC 2.3.1.54
   CoA + 2-Oxobutyrate ⇌ Formate + Propionyl-CoA  (cytosol)
   Genes: GAPFILLING

409. Formate:NAD+ oxidoreductase (rxn00371), EC 1.2.1.2
   NAD + Formate → NADH + CO2  (cytosol)
   Genes: GAPFILLING

410. pyrimidine phosphatase (rxn05039), EC 3.1.3.-
   H2O + 5-Amino-6--5-phosphoribitylaminouracil → Phosphate + H+ + 4--1-D-Ribitylamino-5-aminouracil  (cytosol)
   Genes: GAPFILLING

411. Orthophosphate-ABC transport (rxn05145), EC 3.6.3.27, 3.A.1.7.-, 7.3.2.1
   H2O [cytosol] + ATP [cytosol] + Phosphate [extracellular] ⇌ ADP [cytosol] + 2 Phosphate [cytosol] + H+ [cytosol]
   Genes: GAPFILLING

412. Manganese-ABC transport (rxn05149), EC 3.6.3.35, 3.A.1.15.-, 7.2.2.c
   H2O [cytosol] + ATP [cytosol] + Mn2+ [extracellular] → ADP [cytosol] + Phosphate [cytosol] + Mn2+ [cytosol] + H+ [cytosol]
   Genes: GAPFILLING

413. Cobalt-ABC transport (rxn05166)
   H2O [cytosol] + ATP [cytosol] + Co2+ [extracellular] → ADP [cytosol] + Phosphate [cytosol] + H+ [cytosol] + Co2+ [cytosol]
   Genes: GAPFILLING

414. Spermidine-ABC transport (rxn05175), EC 3.6.3.31
   H2O [cytosol] + ATP [cytosol] + Spermidine [extracellular] → ADP [cytosol] + Phosphate [cytosol] + H+ [cytosol] + Spermidine [cytosol]
   Genes: GAPFILLING

415. Branched chain amino acid:H+ symporter (Isoleucine) (rxn05244)
   H+ [extracellular] + L-Isoleucine [extracellular] ⇌ H+ [cytosol] + L-Isoleucine [cytosol]
   Genes: GAPFILLING

416. FOLt (rxn05255)
   H+ [extracellular] + Folate [extracellular] ⇌ H+ [cytosol] + Folate [cytosol]
   Genes: GAPFILLING

417. Dodecanoyl-[acyl-carrier protein]:malonyl-CoA (rxn05324), EC 1.3.1.9
   NADH + H+ + (2E)-Dodecenoyl-[acp] → NAD + Dodecanoyl-ACP  (cytosol)
   Genes: GAPFILLING

418. Endotoxin Synthesis (lauroyl transferase) (rxn06865), EC 2.3.1.-
   kdo2-lipid iva + Dodecanoyl-ACP → Lauroyl-KDO2-lipid IV(A) + ACP  (cytosol)
   Genes: INITIALGAPFILLING

419. Endotoxin Synthesis (myristoyl transferase) (rxn06848), EC 2.3.1.-
   Lauroyl-KDO2-lipid IV(A) + Myristoyl-ACP → kdo2-lipid a + ACP  (cytosol)
   Genes: INITIALGAPFILLING

420. Decanoyl-[acyl-carrier protein]:malonyl-CoA (rxn05327), EC 1.3.1.9
   NADH + H+ + (2E)-Decenoyl-[acp] → NAD + Decanoyl-ACP  (cytosol)
   Genes: GAPFILLING

421. Dipeptide transport via ABC system (gly-pro-L) (rxn05538), EC 3.A.1.5.-
   H2O [cytosol] + ATP [cytosol] + gly-pro-L [extracellular] → ADP [cytosol] + Phosphate [cytosol] + H+ [cytosol] + gly-pro-L [cytosol]
   Genes: GAPFILLING

422. aminopeptidase (rxn12638)
   H2O + gly-pro-L → Glycine + H+ + L-Proline  (cytosol)
   Genes: (peg.1321) or (peg.324) or (peg.546)

423. L-valine transport in via proton symport (rxn05669)
   H+ [extracellular] + L-Valine [extracellular] ⇌ H+ [cytosol] + L-Valine [cytosol]
   Genes: GAPFILLING

424. Trimetaphosphate transport in via proton symport (rxn05722)
   H+ [extracellular] + Thiamine phosphate [extracellular] ⇌ H+ [cytosol] + Thiamine phosphate [cytosol]
   Genes: GAPFILLING

425. fatty acyl-ACP synthase (n-C8:0ACP), mitochondrial, lumped reaction (rxn09422)
   6 NADPH + 9 H+ + 3 Malonyl-acyl-carrierprotein- + Acetyl-ACP → 3 H2O + 6 NADP + 3 CO2 + Octanoyl-ACP + 3 ACP  (cytosol)
   Genes: GAPFILLING

426. calcium transport via ABC system (rxn10447), EC 3.6.3.-
   H2O [cytosol] + ATP [cytosol] + Ca2+ [extracellular] → ADP [cytosol] + Phosphate [cytosol] + Ca2+ [cytosol] + H+ [cytosol]
   Genes: GAPFILLING

427. Copper transport via ABC system (rxn10481)
   H2O [cytosol] + ATP [cytosol] + Cu2+ [extracellular] → ADP [cytosol] + Phosphate [cytosol] + Cu2+ [cytosol] + H+ [cytosol]
   Genes: peg.1434

428. Copper export via ATPase (rxn05528), EC 3.6.3.-, 3.6.3.4, 3.A.3.-.-
   H2O [cytosol] + ATP [cytosol] + Cu2+ [cytosol] → ADP [cytosol] + Phosphate [cytosol] + Cu2+ [extracellular] + H+ [cytosol]
   Genes: peg.1434